Glutamate metabolism in an organism or community that the file does not name
Subsystem of CP069317 (sDiegoMart/coralme), a genome-scale metabolic model of an organism or community that the file does not name. It holds 5 reactions and 6 genes.
The model file names no subsystems; reactions are grouped by the subsystem or pathway that their identifiers have in BiGG, VMH, KEGG or MetaCyc, so a group may be only a fragment of its pathway.

1. Glutamine synthetase, EC 6.3.1.2
   ATP + L-Glutamate + Ammonium => ADP + Phosphate + H+ + L-Glutamine  (cytosol)
   Genes: G_PA14_67600

2. Glutamate synthase  NADH2, EC 1.4.1.14, 1.4.1.13
   H+ + NADH + 2-Oxoglutarate + L-Glutamine => 2 L-Glutamate + NAD+  (cytosol)
   Genes: G_PA14_05750 or (G_PA14_66560 and G_PA14_66570)

3. Glutamate Decarboxylase, EC 4.1.1.15, 4.1.1.19
   L-Glutamate + H+ => CO2 + 4-Aminobutanoate  (cytosol)
   Genes: G_PA14_63990

4. Glutamate dehydrogenase  NAD, EC 1.4.1.2, 1.4.1.3, 1.4.1.4
   L-Glutamate + H2O + NAD+ => Ammonium + H+ + NADH + 2-Oxoglutarate  (cytosol)
   Genes: G_PA14_24445

5. Glutamate synthase (NADPH), EC 1.4.1.13, 1.4.1.14
   H+ + NADPH + 2-Oxoglutarate + L-Glutamine => 2 L-Glutamate + NADP+  (cytosol)
   Genes: G_PA14_05750 or (G_PA14_66560 and G_PA14_66570)

Genes: G_PA14_67600, G_PA14_63990, G_PA14_24445, G_PA14_05750, G_PA14_66560, G_PA14_66570